NT5045 (franciscozorrilla/melanie_screen_GEMs): Glycine, serine and threonine metabolism
Organism: an organism or community that the file does not name
4 reactions.
The model file names no subsystems; reactions are grouped by the subsystem or pathway that their identifiers have in BiGG, VMH, KEGG or MetaCyc, so a group may be only a fragment of its pathway.

1. Betaine-aldehyde dehydrogenase (BETALDHx), EC 1.2.1.8
   Betaine aldehyde + H2O + NAD+ -> Glycine betaine + 2 H+ + NADH  (cytosol)

2. Betaine-homocysteine S-methyltransferase (BHMT), EC 2.1.1.5
   Glycine betaine + L-Homocysteine -> L-Methionine + N,N-Dimethylglycine  (cytosol)

3. DMGDH
   FAD + H2O + N,N-Dimethylglycine <-> FADH2 + Formaldehyde + Sarcosine  (cytosol)

4. L-cysteine (CYS), EC 4.2.1.22
   Hydrogen sulfide + L-Serine -> L-Cysteine + H2O  (cytosol)